# Microbial metabolism in diverse environments - Ruania suaedae (part 2 of 2)
KEGG pathway rsua01120
Organism: Ruania suaedae (Prokaryotes > Bacteria > Actinomycetota > Ruania)
Projected from a reference pathway through KEGG orthologs, so not all of it need apply to this organism.

[Further reactions]
  Succinate semialdehyde <=> Succinate. Succinate semialdehyde + NADP+ + H2O <=> Succinate + NADPH + H+ (R00714, EC 1.2.1.16, 1.2.1.79). Catalysed by succinate-semialdehyde dehydrogenase / glutarate-semialdehyde dehydrogenase: LQF12_12235.
  (S)-3-Hydroxybutanoyl-CoA <=> Acetoacetyl-CoA. (S)-3-Hydroxybutanoyl-CoA + NADP+ <=> Acetoacetyl-CoA + NADPH + H+ (R01976, EC 1.1.1.157). Catalysed by 3-hydroxybutyryl-CoA dehydrogenase: LQF12_00240.
  Adipate semialdehyde <=> Adipate. Adipate semialdehyde + NADP+ + H2O <=> Adipate + NADPH + H+ (R05099, EC 1.2.1.4). Catalysed by NADP-dependent aldehyde dehydrogenase: LQF12_15025.
  L-Glutamate <=> L-Glutamine. 2 L-Glutamate + NADP+ <=> L-Glutamine + 2-Oxoglutarate + NADPH + H+ (R00114, EC 1.4.1.13). Catalysed by glutamate synthase (NADPH) large chain: gltB; glutamate synthase (NADPH) small chain: LQF12_07490.
  L-Glutamate <=> 2-Oxoglutarate. L-Glutamate + NAD+ + H2O <=> 2-Oxoglutarate + Ammonia + NADH + H+ (R00243, EC 1.4.1.2, 1.4.1.3). Catalysed by glutamate dehydrogenase (NAD(P)+): LQF12_05450; glutamate dehydrogenase: LQF12_01300.
  2-Oxoglutarate <=> Succinyl-CoA. 2-Oxoglutarate + CoA + NAD+ <=> Succinyl-CoA + CO2 + NADH + H+ (R08549, EC 1.2.1.105). Catalysed by dihydrolipoyl dehydrogenase: lpdA; multifunctional 2-oxoglutarate metabolism enzyme: LQF12_11610.
  4-Aminobutanoate <=> Succinate semialdehyde. 4-Aminobutanoate + 2-Oxoglutarate <=> Succinate semialdehyde + L-Glutamate (R01648, EC 2.6.1.19). Catalysed by 4-aminobutyrate aminotransferase: LQF12_12230.
  L-Glutamate <=> L-Glutamyl-tRNA(Glu). tRNA(Glu) + L-Glutamate + ATP <=> L-Glutamyl-tRNA(Glu) + Diphosphate + AMP (R05578, EC 6.1.1.17). Catalysed by glutamyl-tRNA synthetase: gltX (LQF12_10815).
  L-Glutamyl-tRNA(Glu) <=> (S)-4-Amino-5-oxopentanoate. L-Glutamyl-tRNA(Glu) + NADPH + H+ <=> (S)-4-Amino-5-oxopentanoate + tRNA(Glu) + NADP+ (R04109, EC 1.2.1.70). Catalysed by glutamyl-tRNA reductase: LQF12_10960.
  (S)-4-Amino-5-oxopentanoate <=> 5-Aminolevulinate. 5-Aminolevulinate <=> (S)-4-Amino-5-oxopentanoate (R02272, EC 5.4.3.8). Catalysed by glutamate-1-semialdehyde 2,1-aminomutase: LQF12_10900.
  5-Aminolevulinate <=> Porphobilinogen. 2 5-Aminolevulinate <=> Porphobilinogen + 2 H2O (R00036, EC 4.2.1.24). Catalysed by porphobilinogen synthase: hemB (LQF12_10905).
  Porphobilinogen <=> Hydroxymethylbilane. 4 Porphobilinogen + H2O <=> Hydroxymethylbilane + 4 Ammonia (R00084, EC 2.5.1.61). Catalysed by hydroxymethylbilane synthase: hemC (LQF12_10915).
  Hydroxymethylbilane <=> Uroporphyrinogen III. Hydroxymethylbilane <=> Uroporphyrinogen III + H2O (R03165, EC 4.2.1.75). Catalysed by uroporphyrinogen-III synthase: LQF12_05765, LQF12_10910.
  Uroporphyrinogen III <=> Precorrin 2. 2 S-Adenosyl-L-methionine + Uroporphyrinogen III <=> 2 S-Adenosyl-L-homocysteine + Precorrin 2 (R03194, EC 2.1.1.107). Catalysed by uroporphyrin-III C-methyltransferase / precorrin-2 dehydrogenase / sirohydrochlorin ferrochelatase: cobA (LQF12_05760).
  Precorrin 2 <=> Sirohydrochlorin. Precorrin 2 + NAD+ <=> Sirohydrochlorin + NADH + H+ (R03947, EC 1.3.1.76). Catalysed by uroporphyrin-III C-methyltransferase / precorrin-2 dehydrogenase / sirohydrochlorin ferrochelatase: cobA.
  3-Phospho-D-glycerate <=> 3-Phosphonooxypyruvate. 3-Phospho-D-glycerate + NAD+ <=> 3-Phosphonooxypyruvate + NADH + H+ (R01513, EC 1.1.1.95). Catalysed by D-3-phosphoglycerate dehydrogenase / 2-oxoglutarate reductase: serA (LQF12_06435).
  D-Fructose 6-phosphate <=> D-Erythrose 4-phosphate. D-Fructose 6-phosphate + Orthophosphate <=> Acetyl phosphate + D-Erythrose 4-phosphate + H2O (R00761, EC 4.1.2.22). Catalysed by xylulose-5-phosphate/fructose-6-phosphate phosphoketolase: LQF12_02385.
  D-Fructose 6-phosphate <=> D-Fructose 1,6-bisphosphate. Diphosphate + D-Fructose 6-phosphate <=> Orthophosphate + D-Fructose 1,6-bisphosphate (R00764, EC 2.7.1.90). Catalysed by diphosphate-dependent phosphofructokinase: LQF12_08835; ATP-dependent phosphofructokinase / diphosphate-dependent phosphofructokinase: LQF12_09280.
  D-Ribose 5-phosphate <=> 5-Phospho-alpha-D-ribose 1-diphosphate. ATP + D-Ribose 5-phosphate <=> AMP + 5-Phospho-alpha-D-ribose 1-diphosphate (R01049, EC 2.7.6.1). Catalysed by ribose-phosphate pyrophosphokinase: LQF12_04145, LQF12_08655.
  L-Serine <=> O-Acetyl-L-serine. L-Serine + Acetyl-CoA <=> O-Acetyl-L-serine + CoA (R00586, EC 2.3.1.30). Catalysed by serine O-acetyltransferase: cysE (LQF12_05660).
  Hydrogen sulfide + O-Acetyl-L-serine <=> Acetate + L-Cysteine. O-Acetyl-L-serine + Hydrogen sulfide <=> L-Cysteine + Acetate (R00897, EC 2.5.1.47). Catalysed by cysteine synthase: cysK (LQF12_05665), LQF12_13700.
  L-Serine <=> 5,10-Methylenetetrahydromethanopterin. L-Serine + 5,6,7,8-Tetrahydromethanopterin <=> 5,10-Methylenetetrahydromethanopterin + Glycine + H2O (R09099, EC 2.1.2.1). Catalysed by glycine hydroxymethyltransferase: LQF12_04570.
  2-Phospho-D-glycerate <=> 3-Phospho-D-glycerate (R01518, EC 5.4.2.11). Catalysed by 2,3-bisphosphoglycerate-dependent phosphoglycerate mutase: LQF12_02575.
  alpha-D-Glucose 6-phosphate <=> beta-D-Fructose 6-phosphate (R02740, EC 5.3.1.9). Catalysed by glucose-6-phosphate isomerase: pgi.
  Maleylpyruvate <=> 3-Fumarylpyruvate (R03868, EC 5.2.1.4). Catalysed by maleylpyruvate isomerase: LQF12_14695.
  2,3-Dihydroxytoluene <=> 2-Hydroxy-6-keto-2,4-heptadienoate. 2,3-Dihydroxytoluene + Oxygen <=> 2-Hydroxy-6-keto-2,4-heptadienoate (R04089, EC 1.13.11.2). Catalysed by catechol 2,3-dioxygenase: LQF12_14890.
  Coenzyme F420 <=> Reduced coenzyme F420. Coenzyme F420 + Hydrogen <=> Reduced coenzyme F420 (R03025, EC 1.12.98.1). Catalysed by coenzyme F420 hydrogenase subunit beta: LQF12_12910.
  D-Gluconic acid <=> 6-Phospho-D-gluconate. ATP + D-Gluconic acid <=> ADP + 6-Phospho-D-gluconate (R01737, EC 2.7.1.12). Catalysed by gluconokinase: LQF12_00875.
  L-Aspartate 4-semialdehyde <=> (2S,4S)-4-Hydroxy-2,3,4,5-tetrahydrodipicolinate. L-Aspartate 4-semialdehyde + Pyruvate <=> (2S,4S)-4-Hydroxy-2,3,4,5-tetrahydrodipicolinate + H2O (R10147, EC 4.3.3.7). Catalysed by 4-hydroxy-tetrahydrodipicolinate synthase: LQF12_00745, dapA (LQF12_06275), LQF12_15080, LQF12_15460.
  Ectoine <=> 5-Hydroxyectoine. Ectoine + 2-Oxoglutarate + Oxygen <=> 5-Hydroxyectoine + Succinate + CO2 (R08050, EC 1.14.11.55). Catalysed by ectoine hydroxylase: thpD (LQF12_05555).
  3-Oxopimeloyl-CoA <=> Glutaryl-CoA. 3-Oxopimeloyl-CoA + CoA <=> Glutaryl-CoA + Acetyl-CoA (R05586, EC 2.3.1.16). Catalysed by acetyl-CoA acyltransferase: LQF12_08645.
  Ammonia <=> L-Glutamine. ATP + L-Glutamate + Ammonia <=> ADP + Orthophosphate + L-Glutamine (R00253, EC 6.3.1.2). Catalysed by glutamine synthetase: glnA (LQF12_08995), glnA (LQF12_09025).
  Acrylic acid <=> Acrylamide. Acrylic acid + Ammonia <=> Acrylamide + H2O (R05551, EC 3.5.1.4). Catalysed by amidase: LQF12_14620.
  O-Succinyl-L-homoserine + Hydrogen sulfide <=> L-Homocysteine + Succinate (R01288, EC 2.5.1.48, 2.5.1.-). Catalysed by cystathionine gamma-synthase: LQF12_10745; O-succinylhomoserine sulfhydrylase: LQF12_03635.
  Thiosulfate <=> Sulfite. Thiosulfate + Cyanide ion <=> Sulfite + Thiocyanate (R01931, EC 2.8.1.1). Catalysed by thiosulfate/3-mercaptopyruvate sulfurtransferase: LQF12_12775, LQF12_15900.
  D-Glucose 1-phosphate <=> UDP-glucose. UTP + D-Glucose 1-phosphate <=> Diphosphate + UDP-glucose (R00289, EC 2.7.7.9). Catalysed by UTP--glucose-1-phosphate uridylyltransferase: LQF12_03230.
  UDP-glucose <=> UDP-glucuronate. UDP-glucose + H2O + 2 NAD+ <=> UDP-glucuronate + 2 NADH + 2 H+ (R00286, EC 1.1.1.22). Catalysed by UDPglucose 6-dehydrogenase: LQF12_11870.
  O-Phospho-L-serine <=> L-Serine. O-Phospho-L-serine + H2O <=> L-Serine + Orthophosphate (R00582, EC 3.1.3.3). Catalysed by phosphoserine phosphatase: serB (LQF12_07025).
  Ethanol <=> Acetaldehyde. Ethanol + NAD+ <=> Acetaldehyde + NADH + H+ (R00754, EC 1.1.1.1). Catalysed by alcohol dehydrogenase, propanol-preferring: LQF12_00115.
  D-Fructose 1-phosphate <=> Glycerone phosphate. D-Fructose 1-phosphate <=> Glycerone phosphate + D-Glyceraldehyde (R02568, EC 4.1.2.13). Catalysed by fructose-bisphosphate aldolase, class II: LQF12_07110, LQF12_09830, LQF12_10290, fbaA.
  alpha-D-Glucose <=> beta-D-Glucose (R01602, EC 5.1.3.3). Catalysed by aldose 1-epimerase: LQF12_11590, LQF12_14315.
  D-Glucono-1,5-lactone <=> D-Gluconic acid. D-Glucono-1,5-lactone + H2O <=> D-Gluconic acid (R01519, EC 3.1.1.17). Catalysed by gluconolactonase: LQF12_03550.
  beta-D-Glucose <=> beta-D-Glucose 6-phosphate. ATP + beta-D-Glucose <=> ADP + beta-D-Glucose 6-phosphate (R01600, EC 2.7.1.2). Catalysed by glucokinase: LQF12_03080, LQF12_07100.
  beta-D-Glucose <=> beta-D-Glucose 6-phosphate. Polyphosphate + beta-D-Glucose <=> Polyphosphate + beta-D-Glucose 6-phosphate (R02187, EC 2.7.1.63). Catalysed by polyphosphate glucokinase: LQF12_09050, LQF12_12865.
  alpha-D-Glucose <=> alpha-D-Glucose 6-phosphate. ATP + alpha-D-Glucose <=> ADP + alpha-D-Glucose 6-phosphate (R01786, EC 2.7.1.2). Catalysed by glucokinase: LQF12_03080, LQF12_07100.
  alpha-D-Glucose <=> alpha-D-Glucose 6-phosphate. Polyphosphate + alpha-D-Glucose <=> Polyphosphate + alpha-D-Glucose 6-phosphate (R02189, EC 2.7.1.63). Catalysed by polyphosphate glucokinase: LQF12_09050, LQF12_12865.
  D-Glucose 1-phosphate <=> alpha-D-Glucose 6-phosphate (R00959, EC 5.4.2.2). Catalysed by phosphoglucomutase: pgm (LQF12_01635).
  2,4,6/3,5-Pentahydroxycyclohexanone <=> 3D-3,5/4-Trihydroxycyclohexane-1,2-dione. 2,4,6/3,5-Pentahydroxycyclohexanone <=> 3D-3,5/4-Trihydroxycyclohexane-1,2-dione + H2O (R02782, EC 4.2.1.44). Catalysed by inosose dehydratase: LQF12_05970, LQF12_09910.
  3D-3,5/4-Trihydroxycyclohexane-1,2-dione <=> 5-Deoxy-D-glucuronate. 3D-3,5/4-Trihydroxycyclohexane-1,2-dione + H2O <=> 5-Deoxy-D-glucuronate (R08603, EC 3.7.1.22). Catalysed by 3D-(3,5/4)-trihydroxycyclohexane-1,2-dione acylhydrolase (decyclizing): iolD (LQF12_00135).
  5-Deoxy-D-glucuronate <=> 2-Deoxy-5-keto-D-gluconic acid (R08503, EC 5.3.1.30). Catalysed by 5-deoxy-glucuronate isomerase: iolB (LQF12_00140).
  2-Deoxy-5-keto-D-gluconic acid <=> 2-Deoxy-5-keto-D-gluconic acid 6-phosphate. 2-Deoxy-5-keto-D-gluconic acid + ATP <=> 2-Deoxy-5-keto-D-gluconic acid 6-phosphate + ADP (R05661, EC 2.7.1.92). Catalysed by 5-dehydro-2-deoxygluconokinase: iolC (LQF12_00150).
  D-Glucuronate <=> D-Fructuronate (R01482, EC 5.3.1.12). Catalysed by glucuronate isomerase: uxaC.
  Pyridoxamine <=> Pyridoxal. Pyridoxamine + H2O + Oxygen <=> Pyridoxal + Ammonia + Hydrogen peroxide (R01710, EC 1.4.3.5). Catalysed by pyridoxamine 5'-phosphate oxidase: LQF12_14700.
  Pyridoxine <=> Pyridoxal. Pyridoxine + Oxygen <=> Pyridoxal + Hydrogen peroxide (R01711, EC 1.4.3.5). Catalysed by pyridoxamine 5'-phosphate oxidase: LQF12_14700.
  L-Homoserine <=> O-Phospho-L-homoserine. ATP + L-Homoserine <=> ADP + O-Phospho-L-homoserine (R01771, EC 2.7.1.39). Catalysed by homoserine kinase: thrB (LQF12_11555); homoserine kinase type II: LQF12_08090.
  O-Phospho-L-homoserine <=> L-Threonine. O-Phospho-L-homoserine + H2O <=> L-Threonine + Orthophosphate (R01466, EC 4.2.3.1). Catalysed by threonine synthase: thrC (LQF12_11560).
  L-Threonine <=> Glycine. L-Threonine <=> Glycine + Acetaldehyde (R00751, EC 4.1.2.48). Catalysed by threonine aldolase: LQF12_14015.
  L-Homoserine <=> L-Aspartate 4-semialdehyde. L-Homoserine + NAD+ <=> L-Aspartate 4-semialdehyde + NADH + H+ (R01773, EC 1.1.1.3). Catalysed by homoserine dehydrogenase: LQF12_11565.
  L-Homoserine <=> L-Aspartate 4-semialdehyde. L-Homoserine + NADP+ <=> L-Aspartate 4-semialdehyde + NADPH + H+ (R01775, EC 1.1.1.3). Catalysed by homoserine dehydrogenase: LQF12_11565.
  L-Homoserine <=> O-Succinyl-L-homoserine. Succinyl-CoA + L-Homoserine <=> CoA + O-Succinyl-L-homoserine (R01777, EC 2.3.1.46). Catalysed by homoserine O-acetyltransferase/O-succinyltransferase: LQF12_02455.
  L-Rhamnose <=> L-Rhamnulose (R02437, EC 5.3.1.14). Catalysed by L-rhamnose isomerase / sugar isomerase: rhaI (LQF12_13865).
  L-Rhamnulose <=> L-Rhamnulose 1-phosphate. ATP + L-Rhamnulose <=> ADP + L-Rhamnulose 1-phosphate (R03014, EC 2.7.1.5). Catalysed by rhamnulokinase: LQF12_13855.
  (S)-Lactate <=> Pyruvate. (S)-Lactate + NAD+ <=> Pyruvate + NADH + H+ (R00703, EC 1.1.1.27). Catalysed by L-lactate dehydrogenase: LQF12_06405.
  L-Rhamnonate <=> 2-Dehydro-3-deoxy-L-rhamnonate. L-Rhamnonate <=> 2-Dehydro-3-deoxy-L-rhamnonate + H2O (R03774, EC 4.2.1.90). Catalysed by L-rhamnonate dehydratase: rhmD (LQF12_04950).
  2,4-Diketo-3-deoxy-L-fuconate <=> (S)-Lactate. 2,4-Diketo-3-deoxy-L-fuconate + H2O <=> (S)-Lactate + Pyruvate (R10691, EC 3.7.1.26). Catalysed by 2,4-didehydro-3-deoxy-L-rhamnonate hydrolase: LQF12_01415.
  D-Mannonate <=> D-Fructuronate. D-Mannonate + NAD+ <=> D-Fructuronate + NADH + H+ (R02454, EC 1.1.1.57). Catalysed by fructuronate reductase: LQF12_09565.
  epsilon-Caprolactone <=> 6-Hydroxyhexanoic acid. epsilon-Caprolactone + H2O <=> 6-Hydroxyhexanoic acid (R03751, EC 3.1.1.17). Catalysed by gluconolactonase: LQF12_03550.
  N-Succinyl-LL-2,6-diaminoheptanedioate <=> LL-2,6-Diaminoheptanedioate. N-Succinyl-LL-2,6-diaminoheptanedioate + H2O <=> Succinate + LL-2,6-Diaminoheptanedioate (R02734, EC 3.5.1.18). Catalysed by succinyl-diaminopimelate desuccinylase: dapE (LQF12_04800).
  LL-2,6-Diaminoheptanedioate <=> meso-2,6-Diaminoheptanedioate (R02735, EC 5.1.1.7). Catalysed by diaminopimelate epimerase: dapF (LQF12_06385).
  meso-2,6-Diaminoheptanedioate <=> L-Lysine. meso-2,6-Diaminoheptanedioate <=> L-Lysine + CO2 (R00451, EC 4.1.1.20). Catalysed by diaminopimelate decarboxylase: LQF12_03270, lysA (LQF12_11570).
  D-Allose 6-phosphate <=> D-Allulose 6-phosphate (R09030, EC 5.3.1.6). Catalysed by ribose 5-phosphate isomerase B: LQF12_01440, LQF12_05645.
  7-Methyl-3-oxo-6-octenoyl-CoA <=> 5-Methylhex-4-enoyl-CoA + Acetyl-CoA. 7-Methyl-3-oxo-6-octenoyl-CoA + CoA <=> 5-Methylhex-4-enoyl-CoA + Acetyl-CoA (R08091, EC 2.3.1.16). Catalysed by acetyl-CoA acyltransferase: LQF12_08645.
  5-Methyl-3-oxo-4-hexenoyl-CoA <=> 3-Methylcrotonyl-CoA. 5-Methyl-3-oxo-4-hexenoyl-CoA + CoA <=> 3-Methylcrotonyl-CoA + Acetyl-CoA (R08095, EC 2.3.1.16). Catalysed by acetyl-CoA acyltransferase: LQF12_08645.
  O-Phospho-L-serine <=> 3-Phosphonooxypyruvate. O-Phospho-L-serine + 2-Oxoglutarate <=> 3-Phosphonooxypyruvate + L-Glutamate (R04173, EC 2.6.1.52). Catalysed by phosphoserine aminotransferase: serC (LQF12_03160).
  2,3,4,5-Tetrahydrodipicolinate <=> (2S,4S)-4-Hydroxy-2,3,4,5-tetrahydrodipicolinate. 2,3,4,5-Tetrahydrodipicolinate + NAD+ + H2O <=> (2S,4S)-4-Hydroxy-2,3,4,5-tetrahydrodipicolinate + NADH + H+ (R04198, EC 1.17.1.8). Catalysed by 4-hydroxy-tetrahydrodipicolinate reductase: dapB (LQF12_06265).
  2,3,4,5-Tetrahydrodipicolinate <=> (2S,4S)-4-Hydroxy-2,3,4,5-tetrahydrodipicolinate. 2,3,4,5-Tetrahydrodipicolinate + NADP+ + H2O <=> (2S,4S)-4-Hydroxy-2,3,4,5-tetrahydrodipicolinate + NADPH + H+ (R04199, EC 1.17.1.8). Catalysed by 4-hydroxy-tetrahydrodipicolinate reductase: dapB.
  2,3,4,5-Tetrahydrodipicolinate <=> N-Succinyl-2-L-amino-6-oxoheptanedioate. Succinyl-CoA + 2,3,4,5-Tetrahydrodipicolinate + H2O <=> CoA + N-Succinyl-2-L-amino-6-oxoheptanedioate (R04365, EC 2.3.1.117). Catalysed by 2,3,4,5-tetrahydropyridine-2,6-dicarboxylate N-succinyltransferase: dapD (LQF12_12285).
  N-Succinyl-LL-2,6-diaminoheptanedioate <=> N-Succinyl-2-L-amino-6-oxoheptanedioate. N-Succinyl-LL-2,6-diaminoheptanedioate + 2-Oxoglutarate <=> N-Succinyl-2-L-amino-6-oxoheptanedioate + L-Glutamate (R04475, EC 2.6.1.17). Catalysed by acetylornithine/N-succinyldiaminopimelate aminotransferase: LQF12_06800; N-succinyldiaminopimelate aminotransferase: LQF12_06595.
  3-Sulfocatechol <=> 2-Hydroxymuconate. 3-Sulfocatechol + Oxygen + H2O <=> 2-Hydroxymuconate + Sulfite (R07795, EC 1.13.11.2). Catalysed by catechol 2,3-dioxygenase: LQF12_14890.
  Chloroacetaldehyde <=> Chloroacetic acid. Chloroacetaldehyde + NAD+ + H2O <=> Chloroacetic acid + NADH + H+ (R05286, EC 1.2.1.3). Catalysed by aldehyde dehydrogenase (NAD+): LQF12_04710.
  Chloroacetic acid <=> Glycolate. Chloroacetic acid + H2O <=> Glycolate + Hydrochloric acid (R05287, EC 3.8.1.2). Catalysed by 2-haloacid dehalogenase: LQF12_08260.
  trans-3-Chloro-2-propene-1-ol <=> trans-3-Chloroallyl aldehyde. trans-3-Chloro-2-propene-1-ol + NAD+ <=> trans-3-Chloroallyl aldehyde + NADH + H+ (R05233, EC 1.1.1.1). Catalysed by alcohol dehydrogenase, propanol-preferring: LQF12_00115.
  trans-3-Chloroallyl aldehyde <=> trans-3-Chloroacrylic acid. trans-3-Chloroallyl aldehyde + H2O <=> trans-3-Chloroacrylic acid + 2 H+ (R05237, EC 1.2.1.3). Catalysed by aldehyde dehydrogenase (NAD+): LQF12_04710.
  cis-3-Chloro-2-propene-1-ol <=> cis-3-Chloroallyl aldehyde. cis-3-Chloro-2-propene-1-ol + NAD+ <=> cis-3-Chloroallyl aldehyde + NADH + H+ (R05234, EC 1.1.1.1). Catalysed by alcohol dehydrogenase, propanol-preferring: LQF12_00115.
  cis-3-Chloroallyl aldehyde <=> cis-3-Chloroacrylic acid. cis-3-Chloroallyl aldehyde + H2O <=> cis-3-Chloroacrylic acid + 2 H+ (R05238, EC 1.2.1.3). Catalysed by aldehyde dehydrogenase (NAD+): LQF12_04710.
  3-Vinylcatechol <=> 2-Hydroxy-6-oxoocta-2,4,7-trienoate. 3-Vinylcatechol + Oxygen <=> 2-Hydroxy-6-oxoocta-2,4,7-trienoate (R05404, EC 1.13.11.2). Catalysed by catechol 2,3-dioxygenase: LQF12_14890.
  Benzoylacetyl-CoA <=> Benzoyl-CoA. Benzoylacetyl-CoA + CoA <=> Benzoyl-CoA + Acetyl-CoA (R05506, EC 2.3.1.16). Catalysed by acetyl-CoA acyltransferase: LQF12_08645.
  Phenylpropanoate <=> cis-3-(Carboxy-ethyl)-3,5-cyclo-hexadiene-1,2-diol. Phenylpropanoate + Oxygen + NADH + H+ <=> cis-3-(Carboxy-ethyl)-3,5-cyclo-hexadiene-1,2-diol + NAD+ (R06782, EC 1.14.12.19). Catalysed by 3-phenylpropionate/trans-cinnamate dioxygenase ferredoxin component: LQF12_06950.
  4-Chlorocatechol <=> 5-Chloro-2-hydroxymuconic semialdehyde. 4-Chlorocatechol + Oxygen <=> 5-Chloro-2-hydroxymuconic semialdehyde (R05406, EC 1.13.11.2). Catalysed by catechol 2,3-dioxygenase: LQF12_14890.
  1-Hydroxymethylnaphthalene <=> 1-Naphthaldehyde. 1-Hydroxymethylnaphthalene + NAD+ <=> 1-Naphthaldehyde + NADH + H+ (R06917, EC 1.1.1.1). Catalysed by alcohol dehydrogenase, propanol-preferring: LQF12_00115.
  (2-Naphthyl)methanol <=> 2-Naphthaldehyde. (2-Naphthyl)methanol + NAD+ <=> 2-Naphthaldehyde + NADH + H+ (R06927, EC 1.1.1.1). Catalysed by alcohol dehydrogenase, propanol-preferring: LQF12_00115.
  2-Phenylacetamide <=> Phenylacetic acid. 2-Phenylacetamide + H2O <=> Phenylacetic acid + Ammonia (R02540, EC 3.5.1.4). Catalysed by amidase: LQF12_14620.
  Benzamide <=> Benzoate. Benzamide + H2O <=> Benzoate + Ammonia (R05590, EC 3.5.1.4). Catalysed by amidase: LQF12_14620.
  L-Fucose <=> L-Fucono-1,5-lactone. L-Fucose + NAD+ <=> L-Fucono-1,5-lactone + NADH + H+ (R08926, EC 1.1.1.122). Catalysed by D-threo-aldose 1-dehydrogenase: LQF12_01405, LQF12_06240.
  L-Fucono-1,5-lactone <=> L-Fuconate. L-Fucono-1,5-lactone + H2O <=> L-Fuconate (R10689, EC 3.1.1.120). Catalysed by L-fucono-1,5-lactonase: LQF12_15640.
  L-Fuconate <=> 2-Dehydro-3-deoxy-L-fuconate. L-Fuconate <=> 2-Dehydro-3-deoxy-L-fuconate + H2O (R03688, EC 4.2.1.68). Catalysed by L-fuconate dehydratase: LQF12_01420.
  Methanesulfonic acid <=> Sulfite. Methanesulfonic acid + Reduced FMN + Oxygen <=> FMN + Sulfite + H2O + Formaldehyde (R10206, EC 1.14.14.34, 1.14.14.5). Catalysed by FMN reductase: LQF12_09550.
  3,24-Dioxocholest-4-en-26-oyl-CoA <=> 3-Oxochol-4-en-24-oyl-CoA. 3,24-Dioxocholest-4-en-26-oyl-CoA + CoA <=> 3-Oxochol-4-en-24-oyl-CoA + Propanoyl-CoA (R13467, EC 2.3.1.16). Catalysed by acetyl-CoA acyltransferase: LQF12_08645.
  3,22-Dioxochol-4-en-24-oyl-CoA <=> 3-Oxopregnene-20-carboxyl-CoA. 3,22-Dioxochol-4-en-24-oyl-CoA + CoA <=> 3-Oxopregnene-20-carboxyl-CoA + Acetyl-CoA (R13471, EC 2.3.1.16). Catalysed by acetyl-CoA acyltransferase: LQF12_08645.
  3-[(3aS,4S,5R,7aS)-5-Hydroxy-7a-methyl-1-oxooctahydro-1H-inden-4-yl]-3-oxopropanoyl-CoA <=> (3aS,4S,5R,7aS)-5-Hydroxy-7a-methyl-1-oxooctahydro-1H-indene-4-carboxyl-CoA + Acetyl-CoA. 3-[(3aS,4S,5R,7aS)-5-Hydroxy-7a-methyl-1-oxooctahydro-1H-inden-4-yl]-3-oxopropanoyl-CoA + CoA <=> (3aS,4S,5R,7aS)-5-Hydroxy-7a-methyl-1-oxooctahydro-1H-indene-4-carboxyl-CoA + Acetyl-CoA (R13479, EC 2.3.1.16). Catalysed by acetyl-CoA acyltransferase: LQF12_08645.
  9-Carboxy-6-methyl-3,7-dioxononanoyl-CoA <=> 7-Carboxy-4-methyl-5-oxoheptanoyl-CoA. 9-Carboxy-6-methyl-3,7-dioxononanoyl-CoA + CoA <=> 7-Carboxy-4-methyl-5-oxoheptanoyl-CoA + Acetyl-CoA (R13483, EC 2.3.1.16). Catalysed by acetyl-CoA acyltransferase: LQF12_08645.

[Other genes on the map]
  LQF12_05615: cupin domain-containing protein [K26933; EC 4.2.99.25]

[Modules complete in this genome]
  Ectoine biosynthesis, aspartate => ectoine (M00033)
  Pentose phosphate pathway (Pentose phosphate cycle) (M00004)
  Pentose phosphate pathway, oxidative phase, glucose-6P => ribulose-5P (M00006)
  Pentose phosphate pathway, non-oxidative phase, fructose-6P => ribose-5P (M00007)
  Dissimilatory nitrate reduction, nitrate => ammonia (M00530)
  Phosphate acetyltransferase-acetate kinase pathway, acetyl-CoA => acetate (M00579)
  CAM (Crassulacean acid metabolism), dark (M00168)
  Methylcitrate cycle (M00982)
